Alcanivorax-pacificus (paromita98/RECONSTRUCTION-OF-GENOME-SCALE-METABOLIC-MODEL): CMP-N-acetylneuraminate biosynthesis II (bacteria)
Organism: Isoalcanivorax pacificus
4 reactions and 1 gene.

- H2O + Phosphoenolpyruvate + N-Acetyl-D-mannosamine -> Phosphate + Neu5Ac in the cytosol. phosphoenolpyruvate:N-acetyl-D-mannosamine C-(1-carboxyvinyl)transferase (phosphate-hydrolysing, 2-carboxy-2-oxoethyl-forming) (EC 2.5.1.56, 4.1.3.19), encoded by NZ_CP004387_1_2166989_2168641.
- H2O + H+ + Phosphoenolpyruvate + N-Acetylmannosamine 6-phosphate -> Phosphate + N-Acetylneuraminate 9-phosphate in the cytosol. phosphoenolpyruvate:N-acetyl-D-mannosamine-6-phosphate C-(1-carboxyvinyl)transferase (phosphate-hydrolysing, 2-carboxy-2-oxoethyl-forming) (EC 2.5.1.56, 4.1.3.19), encoded by NZ_CP004387_1_2166989_2168641.
- H2O + Phosphoenolpyruvate + N-Acetyl-D-mannosamine -> Phosphate + 5-acetamido-3,5-dideoxy-D-glycero-alpha-D-galacto-non-2-ulopyranosonate in the cytosol. phosphoenolpyruvate:N-acetyl-D-mannosamine C-(1-carboxyvinyl)transferase (phosphate-hydrolysing, 2-carboxy-2-oxoethyl-forming) (EC 2.5.1.56, 4.1.3.19), encoded by NZ_CP004387_1_2166989_2168641.
- H2O + Phosphoenolpyruvate + N-Acetyl-D-mannosamine -> Phosphate + 5-acetamido-3,5-dideoxy-D-glycero-beta-D-galacto-non-2-ulopyranosonate in the cytosol. phosphoenolpyruvate:N-acetyl-D-mannosamine C-(1-carboxyvinyl)transferase (phosphate-hydrolysing, 2-carboxy-2-oxoethyl-forming) (EC 2.5.1.56, 4.1.3.19), encoded by NZ_CP004387_1_2166989_2168641.